S_salivarius (behzadk/ParaGEM): Cell wall
Organism: an organism or community that the file does not name
8 reactions and 4 genes.
The model file names no subsystems; reactions are grouped by the subsystem or pathway that their identifiers have in BiGG, VMH, KEGG or MetaCyc, so a group may be only a fragment of its pathway.

- 2400 UDPglucose + 2400 CDPglycerol + Diglucosyl 1 2 diacylglycerol => 2400 CMP + 4800 H+ + 2400 UDP + Lipoteichoic acid n24 linked glucose substituted in the cytosol. Lipoteichoic acid synthesis  n24   linked  glucose substituted, no gene assigned.
- 2400 UDP-N-acetyl-D-glucosamine + 2400 CDPglycerol + Diglucosyl 1 2 diacylglycerol => 2400 CMP + 4800 H+ + 2400 UDP + Lipoteichoic acid n24 linked N acetyl D glucosamine in the cytosol. Lipoteichoic acid synthesis  n24   linked  N acetylglucosamine substituted, no gene assigned.
- 2400 D-Alanine + 2400 ATP + 2400 H2O + 2400 CDPglycerol + Diglucosyl 1 2 diacylglycerol => 2400 AMP + 2400 CMP + 4800 H+ + 2400 Diphosphate + Lipoteichoic acid n24 linked D alanine substituted in the cytosol. Lipoteichoic acid synthesis  n24   unliked  D alanine substituted, encoded by DSM20560_00954 and DSM20560_00955 and DSM20560_00956 and DSM20560_00957.
- 2400 CDPglycerol + Diglucosyl 1 2 diacylglycerol => 2400 CMP + 2400 H+ + Lipoteichoic acid n24 linked unsubstituted in the cytosol. Lipoteichoic acid synthesis  n24   linked  unsubstituted, no gene assigned.
- Undecaprenyl-diphospho-N-acetylmuramoyl-(N-acetylglucosamine)-L-ala-D-glu-meso-2,6-diaminopimeloyl-D-ala-D-ala => H+ + Undecaprenyl diphosphate + Peptidoglycan subunit of Bacillus subtilis in the cytosol. Peptidoglycan subunit synthesis, no gene assigned.
- UDP-N-acetyl-D-glucosamine + UDP-N-acetyl-D-mannosamine + 45 CDPglycerol => 45 CMP + 46 H+ + UDP + UMP + Glycerol teichoic acid n45 unlinked unsubstituted in the cytosol. Glycerol teichoic acid  n45   unlinked  unsubstituted, no gene assigned.
- 45 D-Alanine + 45 ATP + 45 H2O + UDP-N-acetyl-D-glucosamine + UDP-N-acetyl-D-mannosamine + 45 CDPglycerol => 45 AMP + 45 CMP + 91 H+ + 45 Diphosphate + UDP + UMP + Glycerol teichoic acid n45 unlinked D ala substituted in the cytosol. Glycerol teichoic acid  n45   unlinked  D ala substituted, no gene assigned.
- H2O + UDP-N-acetyl-D-glucosamine + UDP-N-acetyl-D-mannosamine + 45 UDPglucose + 45 CDPglycerol => 45 CMP + 91 H+ + 46 UDP + UMP + Glycerol teichoic acid n45 unlinked glucose substituted in the cytosol. Glycerol teichoic acid  n45   unlinked  glucose substituted, no gene assigned.

Genes: DSM20560_00954, DSM20560_00955, DSM20560_00956, DSM20560_00957